Lahtvee2016 - Automatically generated model for S. cerevisiae - temp38_2 (BioModels MODEL1511100029): Transport, mitochondrial
Organism: Saccharomyces cerevisiae
39 reactions.

1. ADP,ATP carrier protein 1 (r1178)
   ADP [cytosol] + ATP [mitochondria] + phosphate [cytosol] + H(+) [cytosol] + H2O [mitochondria] -> ADP [mitochondria] + ATP [cytosol] + phosphate [mitochondria] + H(+) [mitochondria] + H2O [cytosol]

2. Mitochondrial dicarboxylate transporter (r1231)
   malate [cytosol] + phosphate [mitochondria] <-> malate [mitochondria] + phosphate [cytosol]

3. Tricarboxylate transport protein (r1183)
   malate [cytosol] + citrate [mitochondria] <-> malate [mitochondria] + citrate [cytosol]

4. Mitochondrial dicarboxylate transporter (r1217)
   succinate [mitochondria] + malate [cytosol] <-> succinate [cytosol] + malate [mitochondria]

5. Mitochondrial dicarboxylate transporter (r1232)
   succinate [cytosol] + phosphate [mitochondria] <-> succinate [mitochondria] + phosphate [cytosol]

6. Tricarboxylate transport protein (r1182)
   isocitrate [mitochondria] + citrate [cytosol] <-> isocitrate [cytosol] + citrate [mitochondria]

7. Mitochondrial phosphate carrier protein (t0007)
   phosphate [cytosol] + H(+) [cytosol] <-> phosphate [mitochondria] + H(+) [mitochondria]

8. Mitochondrial oxaloacetate transport protein (t0008)
   oxaloacetate [cytosol] + H(+) [cytosol] -> oxaloacetate [mitochondria] + H(+) [mitochondria]

9. Mitochondrial ornithine carrier protein (ORT1_OLD)
   L-ornithine [cytosol] + H(+) [mitochondria] <-> L-ornithine [mitochondria] + H(+) [cytosol]

10. Transport of O2, mitochondrial (r1251)
   O2 [cytosol] <-> O2 [mitochondria]

11. Transport of CO2, mitochondrial (r1246)
   CO2 [cytosol] <-> CO2 [mitochondria]

12. Transport of ethanol, mitochondrial (r1247)
   ethanol [cytosol] <-> ethanol [mitochondria]

13. Transport of NH3, mitochondrial (r1250)
   NH3 [cytosol] <-> NH3 [mitochondria]

14. Transport of tetrahydrofolate, mitochondrial (r1240)
   tetrahydrofolate [mitochondria] <-> tetrahydrofolate [cytosol]

15. Transport of 5,10-methylenetetrahydrofolate, mitochondrial (r1174)
   5,10-methylenetetrahydrofolate [mitochondria] <-> 5,10-methylenetetrahydrofolate [cytosol]

16. Transport of L-serine, mitochondrial (r1236)
   L-serine [mitochondria] <-> L-serine [cytosol]

17. Transport of glycine, mitochondrial (r1194)
   glycine [mitochondria] <-> glycine [cytosol]

18. Transport of L-proline, mitochondrial (r1212)
   L-proline [mitochondria] <-> L-proline [cytosol]

19. Transport of acetate, mitochondrial (r1244)
   acetate [mitochondria] <-> acetate [cytosol]

20. Transport of L-threonine, mitochondrial (r1213)
   L-threonine [mitochondria] <-> L-threonine [cytosol]

21. Transport of 2-oxoadipate, mitochondrial (U129__OLD)
   2-oxoadipate [mitochondria] -> 2-oxoadipate [cytosol]

22. Transport of 2-isopropylmalate, mitochondrial (r1168)
   2-isopropylmalate [cytosol] <-> 2-isopropylmalate [mitochondria]

23. Transport of (R)-lactate, mitochondrial (U132__OLD)
   (R)-lactate [cytosol] + H(+) [cytosol] <-> (R)-lactate [mitochondria] + H(+) [mitochondria]

24. Transport of pyruvate, mitochondrial (U133__OLD)
   pyruvate [cytosol] + H(+) [cytosol] <-> pyruvate [mitochondria] + H(+) [mitochondria]

25. Transport of (R)-2-oxoisovalerate, mitochondrial (U136__OLD)
   (R)-3-methyl-2-oxobutanoate [cytosol] <-> (R)-3-methyl-2-oxobutanoate [mitochondria]

26. Transport of 3-methyl-2-oxobutanoate, mitochondrial (U137__OLD)
   (R)-3-methyl-2-oxobutanoate [cytosol] <-> (R)-3-methyl-2-oxobutanoate [mitochondria]

27. Transport of 3-methyl-2-oxopentanoate, mitochondrial (U137b__OLD)
   3-methyl-2-oxopentanoate [cytosol] <-> 3-methyl-2-oxopentanoate [mitochondria]

28. Transport of dihydrofolate, mitochondrial (r1186)
   dihydrofolate [cytosol] <-> dihydrofolate [mitochondria]

29. Acyl-[acyl-carrier-protein] transporter, mitochondrial (UAcyl_1_1_OLD)
   acetyl-[acp] [cytosol] <-> acetyl-[acp] [mitochondria]

30. Acyl-[acyl-carrier-protein] transporter, mitochondrial (UAcyl_2_1_OLD)
   butyryl-[acp] [cytosol] <-> butyryl-[acp] [mitochondria]

31. Acyl-[acyl-carrier-protein] transporter, mitochondrial (UAcyl_3_1_OLD)
   hexanoyl-[acp] [cytosol] <-> hexanoyl-[acp] [mitochondria]

32. Acyl-[acyl-carrier-protein] transporter, mitochondrial (UAcyl_4_1_OLD)
   octanoyl-[acp] [cytosol] <-> octanoyl-[acp] [mitochondria]

33. Acyl-[acyl-carrier-protein] transporter, mitochondrial (UAcyl_5_1_OLD)
   decanoyl-[acp] [cytosol] <-> decanoyl-[acp] [mitochondria]

34. Acyl-[acyl-carrier-protein] transporter, mitochondrial (UAcyl_6_1_OLD)
   dodecanoyl-[acp] [cytosol] <-> dodecanoyl-[acp] [mitochondria]

35. Acyl-[acyl-carrier-protein] transporter, mitochondrial (UAcyl_7_1_OLD)
   tetradecanoyl-[acp] [cytosol] <-> tetradecanoyl-[acp] [mitochondria]

36. Acyl-[acyl-carrier-protein] transporter, mitochondrial (UAcyl_8_1_OLD)
   hexadecanoyl-[acp] [cytosol] <-> hexadecanoyl-[acp] [mitochondria]

37. Acyl-[acyl-carrier-protein] transporter, mitochondrial (UAcyl_8_2_OLD)
   stearoyl-[acp] [mitochondria] <-> stearoyl-[acp] [cytosol]

38. Fumarate reductase (r0112), EC 1.3.1.6
   FADH2 [mitochondria] + fumarate [cytosol] -> FAD [mitochondria] + succinate [cytosol]

39. Transport of H2O, mitochondrial (r1248)
   H2O [mitochondria] <-> H2O [cytosol]